Glyoxylate and dicarboxylate metabolism in Bacillus cereus (strain ATCC 10987)
Subsystem of Path2Models BMID000000141421, a genome-scale metabolic model of Bacillus cereus (strain ATCC 10987). It holds 23 reactions and 28 genes.
The model assigns no subsystems; reactions are grouped by the KEGG pathway of their KEGG reaction, so a group may be only a fragment of its pathway. Arrows are two-way because the pipeline did not curate directions.

- H2O + cis-aconitate(3-) ⇌ isocitrate(3-) in the intracellular. isocitrate hydro-lyase (cis-aconitate-forming) (EC 4.2.1.3), encoded by BCE_3635. KEGG R01900.
- isocitrate(3-) ⇌ succinate(2-) + glyoxylate in the intracellular. isocitrate glyoxylate-lyase (succinate-forming) (EC 4.1.3.1), encoded by BCE_1229. KEGG R00479.
- H2O + acetyl-CoA(4-) + glyoxylate ⇌ H(+) + CoA + (S)-malate in the intracellular. acetyl-CoA:glyoxylate C-acetyltransferase (thioester-hydrolysing, carboxymethyl-forming) (EC 2.3.3.9, 4.1.3.2), encoded by BCE_1228. KEGG R00472.
- H(+) + NADH(2-) + oxaloacetate ⇌ NAD(+) + (S)-malate in the intracellular. (S)-malate:NAD+ oxidoreductase (EC 1.1.1.299, 1.1.1.37, 1.1.1.38), encoded by BCE_4723. KEGG R00342.
- formate + NAD(+) ⇌ NADH(2-) + CO(2) in the intracellular. Formate:NAD+ oxidoreductase (EC 1.2.1.2), encoded by BCE_0655 or BCE_3588. KEGG R00519.
- glycine + (6S)-5,6,7,8-tetrahydrofolate + NAD(+) ⇌ NADH(2-) + CO(2) + NH4(+) + (6R)-5,10-methylenetetrahydrofolate in the intracellular. glycine synthase (EC 1.4.4.2, 1.8.1.4, 2.1.2.10), encoded by BCE_5130 or BCE_4305. KEGG R01221.
- (6R)-5,10-methylenetetrahydrofolate + H2O + glycine ⇌ L-serine + (6S)-5,6,7,8-tetrahydrofolate in the intracellular. 5,10-Methylenetetrahydrofolate:glycine hydroxymethyltransferase (EC 2.1.2.1), encoded by BCE_5441 or BCE_4305. KEGG R00945.
- L-serine + glyoxylate ⇌ glycine + 3-hydroxypyruvate in the intracellular. L-Serine:glyoxylate aminotransferase (EC 2.6.1.45), encoded by BCE_5441. KEGG R00588.
- H(+) + NADH(2-) + 2-hydroxy-3-oxopropanoate ⇌ D-glycerate + NAD(+) in the intracellular. (R)-Glycerate:NAD+ oxidoreductase (EC 1.1.1.-, 1.1.1.60), encoded by BCE_2381 or BCE_4109. KEGG R01745.
- H(+) + 3-phospho-D-glycerate + ADP ⇌ D-glycerate + ATP in the intracellular. ATP:(R)-glycerate 3-phosphotransferase (EC 2.7.1.31), encoded by BCE_0153. KEGG R01514.
- H(+) + 2-hydroxy-3-oxopropanoate + NADPH ⇌ D-glycerate + NADP(+) in the intracellular. (R)-Glycerate:NADP+ oxidoreductase (EC 1.1.1.60), encoded by BCE_2381 or BCE_4109. KEGG R01747.
- H(+) + acetoacetyl-CoA(4-) + NADPH ⇌ (R)-3-hydroxybutanoyl-CoA(4-) + NADP(+) in the intracellular. (R)-3-Hydroxybutanoyl-CoA:NADP+ oxidoreductase (EC 1.1.1.36), encoded by BCE_1429. KEGG R01977.
- H(+) + NADPH + glyoxylate ⇌ glycolate + NADP(+) in the intracellular. glycolate:NADP+ oxidoreductase (EC 1.1.1.26, 1.1.1.79), encoded by BCE_1409 or BCE_1410. KEGG R00465.
- hydrogen peroxide + glyoxylate ⇌ glycolate + dioxygen in the intracellular. Glycolate:oxygen 2-oxidoreductase (EC 1.1.3.-, 1.1.3.15), encoded by BCE_1409 or BCE_1410. KEGG R00475.
- H2O + 2-phosphonatoglycolate(3-) ⇌ glycolate + phosphate in the intracellular. 2-Phosphoglycolate phosphohydrolase (EC 3.1.3.18), encoded by BCE_0353 or BCE_2250 or BCE_2262. KEGG R01334.
- H(+) + NADH(2-) + glyoxylate ⇌ glycolate + NAD(+) in the intracellular. Glycolate:NAD+ oxidoreductase (EC 1.1.1.26, 1.1.1.29, 1.1.1.79), encoded by BCE_1409 or BCE_1410. KEGG R00717.
- AH2 + glyoxylate ⇌ glycolate + an oxidized electron acceptor in the intracellular. glycolate:acceptor 2-oxidoreductase (EC 1.1.99.14), encoded by BCE_1409 or BCE_1410. KEGG R00476.
- 2 H2O + dioxygen ⇌ 2 hydrogen peroxide in the intracellular. hydrogen-peroxide:hydrogen-peroxide oxidoreductase (EC 1.11.1.21, 1.11.1.6), encoded by BCE_1261 or BCE_3059. KEGG R00009.
- H(+) + L-glutamine zwitterion + ADP + phosphate ⇌ NH4(+) + ATP + L-glutamate in the intracellular. L-Glutamate:ammonia ligase (ADP-forming) (EC 6.3.1.2), encoded by BCE_3731 or BCE_0553. KEGG R00253.
- H2O + cis-aconitate(3-) ⇌ citrate in the intracellular. citrate hydro-lyase (cis-aconitate-forming) (EC 4.2.1.3, 4.2.1.4), encoded by BCE_3635. KEGG R01325.
- H2O + acetyl-CoA(4-) + oxaloacetate ⇌ H(+) + CoA + citrate in the intracellular. acetyl-CoA:oxaloacetate C-acetyltransferase (thioester-hydrolysing) (EC 2.3.3.1, 2.3.3.3, 4.1.3.7), encoded by BCE_2376 or BCE_4725. KEGG R00351.
- CoA + acetoacetyl-CoA(4-) ⇌ 2 acetyl-CoA(4-) in the intracellular. Acetyl-CoA:acetyl-CoA C-acetyltransferase (EC 2.3.1.16, 2.3.1.9), encoded by BCE_3646 or BCE_4076 or BCE_5475. KEGG R00238.
- H(+) + L-kynurenine zwitterion + formate ⇌ N-formyl-L-kynurenine zwitterion + H2O in the intracellular. N-Formyl-L-kynurenine amidohydrolase (EC 3.5.1.9), encoded by BCE_2786. KEGG R01959.